A KEGG organism pathway
Organism: Sylvia atricapilla (blackcap) (Eukaryotes > Animals > Birds > Passeriformes)
The steps and any description are KEGG's general ones. This genome's genes are matched to them by orthology.
Only part of this genome's gene assignments is listed here.

Reaction sequence 1
1) Acetyl-[acyl-carrier protein] + Malonyl-[acyl-carrier protein] => Acetoacetyl-[acp]. Acetyl-[acyl-carrier protein] + Malonyl-[acyl-carrier protein] <=> Acetoacetyl-[acp] + CO2 + Acyl-carrier protein (R04355, EC 2.3.1.179, 2.3.1.85). Catalysed by fatty acid synthase, animal type: FASN (136369400); 3-oxoacyl-[acyl-carrier-protein] synthase II: OXSM (136361806).
2) Acetoacetyl-[acp] => (3R)-3-Hydroxybutanoyl-[acyl-carrier protein]. (3R)-3-Hydroxybutanoyl-[acyl-carrier protein] + NADP+ <=> Acetoacetyl-[acp] + NADPH + H+ (R04533, EC 2.3.1.85, 1.1.1.-). Catalysed by fatty acid synthase, animal type: FASN; carbonyl reductase 4 / 3-oxoacyl-[acyl-carrier protein] reductase beta subunit: CBR4 (136360403).
3) (3R)-3-Hydroxybutanoyl-[acyl-carrier protein] => But-2-enoyl-[acyl-carrier protein]. (3R)-3-Hydroxybutanoyl-[acyl-carrier protein] <=> But-2-enoyl-[acyl-carrier protein] + H2O (R04428, EC 2.3.1.85, 4.2.1.-). Catalysed by fatty acid synthase, animal type: FASN; 3-hydroxyacyl-thioester dehydratase, animal type: HTD2 (136365873).
4) But-2-enoyl-[acyl-carrier protein] => Butyryl-[acp]. Butyryl-[acp] + NADP+ <=> But-2-enoyl-[acyl-carrier protein] + NADPH + H+ (R04430, EC 2.3.1.85, 1.3.1.-). Catalysed by fatty acid synthase, animal type: FASN; mitochondrial enoyl-[acyl-carrier protein] reductase / trans-2-enoyl-CoA reductase: MECR (136371179).
5) Butyryl-[acp] + Malonyl-[acyl-carrier protein] => 3-Oxohexanoyl-[acp]. Butyryl-[acp] + Malonyl-[acyl-carrier protein] <=> 3-Oxohexanoyl-[acp] + CO2 + Acyl-carrier protein (R04952, EC 2.3.1.179, 2.3.1.85). Catalysed by fatty acid synthase, animal type: FASN; 3-oxoacyl-[acyl-carrier-protein] synthase II: OXSM.
6) 3-Oxohexanoyl-[acp] => (3R)-3-Hydroxyhexanoyl-[acyl-carrier protein]. (3R)-3-Hydroxyhexanoyl-[acyl-carrier protein] + NADP+ <=> 3-Oxohexanoyl-[acp] + NADPH + H+ (R04953, EC 2.3.1.85, 1.1.1.-). Catalysed by fatty acid synthase, animal type: FASN; carbonyl reductase 4 / 3-oxoacyl-[acyl-carrier protein] reductase beta subunit: CBR4.
7) (3R)-3-Hydroxyhexanoyl-[acyl-carrier protein] => trans-Hex-2-enoyl-[acp]. (3R)-3-Hydroxyhexanoyl-[acyl-carrier protein] <=> trans-Hex-2-enoyl-[acp] + H2O (R04954, EC 2.3.1.85, 4.2.1.-). Catalysed by fatty acid synthase, animal type: FASN; 3-hydroxyacyl-thioester dehydratase, animal type: HTD2.
8) trans-Hex-2-enoyl-[acp] => Hexanoyl-[acp]. Hexanoyl-[acp] + NADP+ <=> trans-Hex-2-enoyl-[acp] + NADPH + H+ (R04956, EC 2.3.1.85, 1.3.1.-). Catalysed by fatty acid synthase, animal type: FASN; mitochondrial enoyl-[acyl-carrier protein] reductase / trans-2-enoyl-CoA reductase: MECR.
9) Hexanoyl-[acp] + Malonyl-[acyl-carrier protein] => 3-Oxooctanoyl-[acp]. Hexanoyl-[acp] + Malonyl-[acyl-carrier protein] <=> 3-Oxooctanoyl-[acp] + CO2 + Acyl-carrier protein (R04957, EC 2.3.1.179, 2.3.1.85). Catalysed by fatty acid synthase, animal type: FASN; 3-oxoacyl-[acyl-carrier-protein] synthase II: OXSM.
10) 3-Oxooctanoyl-[acp] => (3R)-3-Hydroxyoctanoyl-[acyl-carrier protein]. (3R)-3-Hydroxyoctanoyl-[acyl-carrier protein] + NADP+ <=> 3-Oxooctanoyl-[acp] + NADPH + H+ (R04536, EC 2.3.1.85, 1.1.1.-). Catalysed by fatty acid synthase, animal type: FASN; carbonyl reductase 4 / 3-oxoacyl-[acyl-carrier protein] reductase beta subunit: CBR4.
11) (3R)-3-Hydroxyoctanoyl-[acyl-carrier protein] => trans-Oct-2-enoyl-[acp]. (3R)-3-Hydroxyoctanoyl-[acyl-carrier protein] <=> trans-Oct-2-enoyl-[acp] + H2O (R04537, EC 2.3.1.85, 4.2.1.-). Catalysed by fatty acid synthase, animal type: FASN; 3-hydroxyacyl-thioester dehydratase, animal type: HTD2.
12) trans-Oct-2-enoyl-[acp] => Octanoyl-[acp]. Octanoyl-[acp] + NADP+ <=> trans-Oct-2-enoyl-[acp] + NADPH + H+ (R04959, EC 2.3.1.85, 1.3.1.-). Catalysed by fatty acid synthase, animal type: FASN; mitochondrial enoyl-[acyl-carrier protein] reductase / trans-2-enoyl-CoA reductase: MECR.
13) Octanoyl-[acp] + Malonyl-[acyl-carrier protein] => 3-Oxodecanoyl-[acp]. Octanoyl-[acp] + Malonyl-[acyl-carrier protein] <=> 3-Oxodecanoyl-[acp] + CO2 + Acyl-carrier protein (R04960, EC 2.3.1.179, 2.3.1.85). Catalysed by fatty acid synthase, animal type: FASN; 3-oxoacyl-[acyl-carrier-protein] synthase II: OXSM.
14) 3-Oxodecanoyl-[acp] => (3R)-3-Hydroxydecanoyl-[acyl-carrier protein]. (3R)-3-Hydroxydecanoyl-[acyl-carrier protein] + NADP+ <=> 3-Oxodecanoyl-[acp] + NADPH (R04534, EC 2.3.1.85, 1.1.1.-). Catalysed by fatty acid synthase, animal type: FASN; carbonyl reductase 4 / 3-oxoacyl-[acyl-carrier protein] reductase beta subunit: CBR4.
15) (3R)-3-Hydroxydecanoyl-[acyl-carrier protein] => trans-Dec-2-enoyl-[acp]. (3R)-3-Hydroxydecanoyl-[acyl-carrier protein] <=> trans-Dec-2-enoyl-[acp] + H2O (R04535, EC 2.3.1.85, 4.2.1.-). Catalysed by fatty acid synthase, animal type: FASN; 3-hydroxyacyl-thioester dehydratase, animal type: HTD2.
16) trans-Dec-2-enoyl-[acp] => Decanoyl-[acp]. Decanoyl-[acp] + NADP+ <=> trans-Dec-2-enoyl-[acp] + NADPH + H+ (R04962, EC 2.3.1.85, 1.3.1.-). Catalysed by fatty acid synthase, animal type: FASN; mitochondrial enoyl-[acyl-carrier protein] reductase / trans-2-enoyl-CoA reductase: MECR.
17) Decanoyl-[acp] + Malonyl-[acyl-carrier protein] => 3-Oxododecanoyl-[acp]. Decanoyl-[acp] + Malonyl-[acyl-carrier protein] <=> 3-Oxododecanoyl-[acp] + CO2 + Acyl-carrier protein (R04963, EC 2.3.1.179, 2.3.1.85). Catalysed by fatty acid synthase, animal type: FASN; 3-oxoacyl-[acyl-carrier-protein] synthase II: OXSM.
18) 3-Oxododecanoyl-[acp] => (3R)-3-Hydroxydodecanoyl-[acyl-carrier protein]. (3R)-3-Hydroxydodecanoyl-[acyl-carrier protein] + NADP+ <=> 3-Oxododecanoyl-[acp] + NADPH + H+ (R04964, EC 2.3.1.85, 1.1.1.-). Catalysed by fatty acid synthase, animal type: FASN; carbonyl reductase 4 / 3-oxoacyl-[acyl-carrier protein] reductase beta subunit: CBR4.
19) (3R)-3-Hydroxydodecanoyl-[acyl-carrier protein] => trans-Dodec-2-enoyl-[acp]. (3R)-3-Hydroxydodecanoyl-[acyl-carrier protein] <=> trans-Dodec-2-enoyl-[acp] + H2O (R04965, EC 2.3.1.85, 4.2.1.-). Catalysed by fatty acid synthase, animal type: FASN; 3-hydroxyacyl-thioester dehydratase, animal type: HTD2.
20) trans-Dodec-2-enoyl-[acp] => Dodecanoyl-[acyl-carrier protein]. Dodecanoyl-[acyl-carrier protein] + NADP+ <=> trans-Dodec-2-enoyl-[acp] + NADPH + H+ (R04725, EC 2.3.1.85, 1.3.1.-). Catalysed by fatty acid synthase, animal type: FASN; mitochondrial enoyl-[acyl-carrier protein] reductase / trans-2-enoyl-CoA reductase: MECR.
21) Dodecanoyl-[acyl-carrier protein] + Malonyl-[acyl-carrier protein] => 3-Oxotetradecanoyl-[acp]. Dodecanoyl-[acyl-carrier protein] + Malonyl-[acyl-carrier protein] <=> 3-Oxotetradecanoyl-[acp] + CO2 + Acyl-carrier protein (R04726, EC 2.3.1.179, 2.3.1.85). Catalysed by fatty acid synthase, animal type: FASN; 3-oxoacyl-[acyl-carrier-protein] synthase II: OXSM.
22) 3-Oxotetradecanoyl-[acp] => (3R)-3-Hydroxytetradecanoyl-[acyl-carrier protein]. (3R)-3-Hydroxytetradecanoyl-[acyl-carrier protein] + NADP+ <=> 3-Oxotetradecanoyl-[acp] + NADPH + H+ (R04566, EC 2.3.1.85, 1.1.1.-). Catalysed by fatty acid synthase, animal type: FASN; carbonyl reductase 4 / 3-oxoacyl-[acyl-carrier protein] reductase beta subunit: CBR4.
23) (3R)-3-Hydroxytetradecanoyl-[acyl-carrier protein] => trans-Tetradec-2-enoyl-[acp]. (3R)-3-Hydroxytetradecanoyl-[acyl-carrier protein] <=> trans-Tetradec-2-enoyl-[acp] + H2O (R04568, EC 2.3.1.85, 4.2.1.-). Catalysed by fatty acid synthase, animal type: FASN; 3-hydroxyacyl-thioester dehydratase, animal type: HTD2.
24) trans-Tetradec-2-enoyl-[acp] => Tetradecanoyl-[acp]. Tetradecanoyl-[acp] + NADP+ <=> trans-Tetradec-2-enoyl-[acp] + NADPH + H+ (R04967, EC 2.3.1.85, 1.3.1.-). Catalysed by fatty acid synthase, animal type: FASN; mitochondrial enoyl-[acyl-carrier protein] reductase / trans-2-enoyl-CoA reductase: MECR.
25) Tetradecanoyl-[acp] + Malonyl-[acyl-carrier protein] => 3-Oxohexadecanoyl-[acp]. Tetradecanoyl-[acp] + Malonyl-[acyl-carrier protein] <=> 3-Oxohexadecanoyl-[acp] + CO2 + Acyl-carrier protein (R04968, EC 2.3.1.179, 2.3.1.85). Catalysed by fatty acid synthase, animal type: FASN; 3-oxoacyl-[acyl-carrier-protein] synthase II: OXSM.
26) 3-Oxohexadecanoyl-[acp] => (3R)-3-Hydroxypalmitoyl-[acyl-carrier protein]. (3R)-3-Hydroxypalmitoyl-[acyl-carrier protein] + NADP+ <=> 3-Oxohexadecanoyl-[acp] + NADPH + H+ (R04543, EC 2.3.1.85, 1.1.1.-). Catalysed by fatty acid synthase, animal type: FASN; carbonyl reductase 4 / 3-oxoacyl-[acyl-carrier protein] reductase beta subunit: CBR4.
27) (3R)-3-Hydroxypalmitoyl-[acyl-carrier protein] => trans-Hexadec-2-enoyl-[acp]. (3R)-3-Hydroxypalmitoyl-[acyl-carrier protein] <=> trans-Hexadec-2-enoyl-[acp] + H2O (R04544, EC 2.3.1.85, 4.2.1.-). Catalysed by fatty acid synthase, animal type: FASN; 3-hydroxyacyl-thioester dehydratase, animal type: HTD2.
28) trans-Hexadec-2-enoyl-[acp] => Hexadecanoyl-[acp]. Hexadecanoyl-[acp] + NADP+ <=> trans-Hexadec-2-enoyl-[acp] + NADPH + H+ (R04970, EC 2.3.1.85, 1.3.1.-). Catalysed by fatty acid synthase, animal type: FASN; mitochondrial enoyl-[acyl-carrier protein] reductase / trans-2-enoyl-CoA reductase: MECR.

Reaction sequence 2
1) Palmitoyl-CoA => trans-Hexadec-2-enoyl-CoA. Palmitoyl-CoA + FAD <=> trans-Hexadec-2-enoyl-CoA + FADH2 (R01279, EC 1.3.3.6, 1.3.8.7, 1.3.8.8). Catalysed by acyl-CoA oxidase: ACOX1 (136369285); acyl-CoA dehydrogenase: ACADM (136365038), 136373126; long-chain-acyl-CoA dehydrogenase: ACADL (136363306).
2) trans-Hexadec-2-enoyl-CoA <=> (S)-3-Hydroxyhexadecanoyl-CoA. (S)-3-Hydroxyhexadecanoyl-CoA <=> trans-Hexadec-2-enoyl-CoA + H2O (R04738, EC 4.2.1.17). Catalysed by enoyl-CoA hydratase: ECHS1 (136364398); enoyl-CoA hydratase / 3-hydroxyacyl-CoA dehydrogenase / 3,2-trans-enoyl-CoA isomerase: EHHADH (136365594); enoyl-CoA hydratase / long-chain 3-hydroxyacyl-CoA dehydrogenase: HADHA (136358651).
3) (S)-3-Hydroxyhexadecanoyl-CoA <=> 3-Oxopalmitoyl-CoA. (S)-3-Hydroxyhexadecanoyl-CoA + NAD+ <=> 3-Oxopalmitoyl-CoA + NADH + H+ (R04737, EC 1.1.1.211, 1.1.1.35). Catalysed by 3-hydroxyacyl-CoA dehydrogenase: HADH (136360515); enoyl-CoA hydratase / 3-hydroxyacyl-CoA dehydrogenase / 3,2-trans-enoyl-CoA isomerase: EHHADH; enoyl-CoA hydratase / long-chain 3-hydroxyacyl-CoA dehydrogenase: HADHA.
4) 3-Oxopalmitoyl-CoA <=> Tetradecanoyl-CoA + Acetyl-CoA. Tetradecanoyl-CoA + Acetyl-CoA <=> CoA + 3-Oxopalmitoyl-CoA (R03991, EC 2.3.1.16). Catalysed by acetyl-CoA acyltransferase 2: ACAA2 (136374608); acetyl-CoA acyltransferase: HADHB (136358652); acetyl-CoA acyltransferase 1: ACAA1 (136358134).
5) Tetradecanoyl-CoA => trans-Tetradec-2-enoyl-CoA. Tetradecanoyl-CoA + FAD <=> trans-Tetradec-2-enoyl-CoA + FADH2 (R03990, EC 1.3.3.6, 1.3.8.7, 1.3.8.8). Catalysed by acyl-CoA oxidase: ACOX1; acyl-CoA dehydrogenase: ACADM, 136373126; long-chain-acyl-CoA dehydrogenase: ACADL.
6) trans-Tetradec-2-enoyl-CoA <=> (S)-3-Hydroxytetradecanoyl-CoA. (S)-3-Hydroxytetradecanoyl-CoA <=> trans-Tetradec-2-enoyl-CoA + H2O (R04740, EC 4.2.1.17). Catalysed by enoyl-CoA hydratase: ECHS1; enoyl-CoA hydratase / 3-hydroxyacyl-CoA dehydrogenase / 3,2-trans-enoyl-CoA isomerase: EHHADH; enoyl-CoA hydratase / long-chain 3-hydroxyacyl-CoA dehydrogenase: HADHA.
7) (S)-3-Hydroxytetradecanoyl-CoA <=> 3-Oxotetradecanoyl-CoA. (S)-3-Hydroxytetradecanoyl-CoA + NAD+ <=> 3-Oxotetradecanoyl-CoA + NADH (R04739, EC 1.1.1.211, 1.1.1.35). Catalysed by 3-hydroxyacyl-CoA dehydrogenase: HADH; enoyl-CoA hydratase / 3-hydroxyacyl-CoA dehydrogenase / 3,2-trans-enoyl-CoA isomerase: EHHADH; enoyl-CoA hydratase / long-chain 3-hydroxyacyl-CoA dehydrogenase: HADHA.
8) 3-Oxotetradecanoyl-CoA <=> Lauroyl-CoA + Acetyl-CoA. Lauroyl-CoA + Acetyl-CoA <=> CoA + 3-Oxotetradecanoyl-CoA (R03858, EC 2.3.1.16). Catalysed by acetyl-CoA acyltransferase 2: ACAA2; acetyl-CoA acyltransferase: HADHB; acetyl-CoA acyltransferase 1: ACAA1.
9) Lauroyl-CoA => 2-trans-Dodecenoyl-CoA. Lauroyl-CoA + FAD <=> 2-trans-Dodecenoyl-CoA + FADH2 (R03857, EC 1.3.3.6, 1.3.8.7, 1.3.8.8). Catalysed by acyl-CoA oxidase: ACOX1; acyl-CoA dehydrogenase: ACADM, 136373126; long-chain-acyl-CoA dehydrogenase: ACADL.
10) 2-trans-Dodecenoyl-CoA <=> (S)-3-Hydroxydodecanoyl-CoA. (S)-3-Hydroxydodecanoyl-CoA <=> 2-trans-Dodecenoyl-CoA + H2O (R04170, EC 4.2.1.17). Catalysed by enoyl-CoA hydratase: ECHS1; enoyl-CoA hydratase / 3-hydroxyacyl-CoA dehydrogenase / 3,2-trans-enoyl-CoA isomerase: EHHADH; enoyl-CoA hydratase / long-chain 3-hydroxyacyl-CoA dehydrogenase: HADHA.
11) (S)-3-Hydroxydodecanoyl-CoA <=> 3-Oxododecanoyl-CoA. (S)-3-Hydroxydodecanoyl-CoA + NAD+ <=> 3-Oxododecanoyl-CoA + NADH + H+ (R04741, EC 1.1.1.211, 1.1.1.35). Catalysed by 3-hydroxyacyl-CoA dehydrogenase: HADH; enoyl-CoA hydratase / 3-hydroxyacyl-CoA dehydrogenase / 3,2-trans-enoyl-CoA isomerase: EHHADH; enoyl-CoA hydratase / long-chain 3-hydroxyacyl-CoA dehydrogenase: HADHA.
12) 3-Oxododecanoyl-CoA <=> Decanoyl-CoA + Acetyl-CoA. Decanoyl-CoA + Acetyl-CoA <=> CoA + 3-Oxododecanoyl-CoA (R04742, EC 2.3.1.16). Catalysed by acetyl-CoA acyltransferase 2: ACAA2; acetyl-CoA acyltransferase: HADHB; acetyl-CoA acyltransferase 1: ACAA1.
13) Decanoyl-CoA => trans-Dec-2-enoyl-CoA. Decanoyl-CoA + FAD <=> trans-Dec-2-enoyl-CoA + FADH2 (R04754, EC 1.3.3.6, 1.3.8.7, 1.3.8.8). Catalysed by acyl-CoA oxidase: ACOX1; acyl-CoA dehydrogenase: ACADM, 136373126; long-chain-acyl-CoA dehydrogenase: ACADL.
14) trans-Dec-2-enoyl-CoA <=> (S)-Hydroxydecanoyl-CoA. (S)-Hydroxydecanoyl-CoA <=> trans-Dec-2-enoyl-CoA + H2O (R04744, EC 4.2.1.17). Catalysed by enoyl-CoA hydratase: ECHS1; enoyl-CoA hydratase / 3-hydroxyacyl-CoA dehydrogenase / 3,2-trans-enoyl-CoA isomerase: EHHADH; enoyl-CoA hydratase / long-chain 3-hydroxyacyl-CoA dehydrogenase: HADHA.
15) (S)-Hydroxydecanoyl-CoA <=> 3-Oxodecanoyl-CoA. (S)-Hydroxydecanoyl-CoA + NAD+ <=> 3-Oxodecanoyl-CoA + NADH + H+ (R04743, EC 1.1.1.211, 1.1.1.35). Catalysed by 3-hydroxyacyl-CoA dehydrogenase: HADH; enoyl-CoA hydratase / 3-hydroxyacyl-CoA dehydrogenase / 3,2-trans-enoyl-CoA isomerase: EHHADH; enoyl-CoA hydratase / long-chain 3-hydroxyacyl-CoA dehydrogenase: HADHA.
16) 3-Oxodecanoyl-CoA <=> Octanoyl-CoA + Acetyl-CoA. Octanoyl-CoA + Acetyl-CoA <=> CoA + 3-Oxodecanoyl-CoA (R03778, EC 2.3.1.16). Catalysed by acetyl-CoA acyltransferase 2: ACAA2; acetyl-CoA acyltransferase: HADHB; acetyl-CoA acyltransferase 1: ACAA1.
17) Octanoyl-CoA => trans-Oct-2-enoyl-CoA. Octanoyl-CoA + FAD <=> trans-Oct-2-enoyl-CoA + FADH2 (R03777, EC 1.3.3.6, 1.3.8.7, 1.3.8.8). Catalysed by acyl-CoA oxidase: ACOX1; acyl-CoA dehydrogenase: ACADM, 136373126; long-chain-acyl-CoA dehydrogenase: ACADL.
18) trans-Oct-2-enoyl-CoA <=> (S)-3-Hydroxyoctanoyl-CoA. (S)-3-Hydroxyoctanoyl-CoA <=> trans-Oct-2-enoyl-CoA + H2O (R04746, EC 4.2.1.17). Catalysed by enoyl-CoA hydratase: ECHS1; enoyl-CoA hydratase / 3-hydroxyacyl-CoA dehydrogenase / 3,2-trans-enoyl-CoA isomerase: EHHADH; enoyl-CoA hydratase / long-chain 3-hydroxyacyl-CoA dehydrogenase: HADHA.
19) (S)-3-Hydroxyoctanoyl-CoA <=> 3-Oxooctanoyl-CoA. (S)-3-Hydroxyoctanoyl-CoA + NAD+ <=> 3-Oxooctanoyl-CoA + NADH + H+ (R04745, EC 1.1.1.211, 1.1.1.35). Catalysed by 3-hydroxyacyl-CoA dehydrogenase: HADH; enoyl-CoA hydratase / 3-hydroxyacyl-CoA dehydrogenase / 3,2-trans-enoyl-CoA isomerase: EHHADH; enoyl-CoA hydratase / long-chain 3-hydroxyacyl-CoA dehydrogenase: HADHA.
20) 3-Oxooctanoyl-CoA <=> Hexanoyl-CoA + Acetyl-CoA. Hexanoyl-CoA + Acetyl-CoA <=> CoA + 3-Oxooctanoyl-CoA (R04747, EC 2.3.1.16). Catalysed by acetyl-CoA acyltransferase 2: ACAA2; acetyl-CoA acyltransferase: HADHB; acetyl-CoA acyltransferase 1: ACAA1.
21) Hexanoyl-CoA => trans-Hex-2-enoyl-CoA. Hexanoyl-CoA + FAD <=> trans-Hex-2-enoyl-CoA + FADH2 (R04751, EC 1.3.3.6, 1.3.8.1, 1.3.8.5, 1.3.8.7, 1.3.8.8). Catalysed by acyl-CoA oxidase: ACOX1; butyryl-CoA dehydrogenase: ACADS (136368851); acyl-CoA dehydrogenase: ACADM, 136373126; long-chain-acyl-CoA dehydrogenase: ACADL; short-chain 2-methylacyl-CoA dehydrogenase: ACADSB (136363965).
22) trans-Hex-2-enoyl-CoA <=> (S)-Hydroxyhexanoyl-CoA. (S)-Hydroxyhexanoyl-CoA <=> trans-Hex-2-enoyl-CoA + H2O (R04749, EC 4.2.1.17). Catalysed by enoyl-CoA hydratase: ECHS1; enoyl-CoA hydratase / 3-hydroxyacyl-CoA dehydrogenase / 3,2-trans-enoyl-CoA isomerase: EHHADH; enoyl-CoA hydratase / long-chain 3-hydroxyacyl-CoA dehydrogenase: HADHA.
23) (S)-Hydroxyhexanoyl-CoA <=> 3-Oxohexanoyl-CoA. (S)-Hydroxyhexanoyl-CoA + NAD+ <=> 3-Oxohexanoyl-CoA + NADH + H+ (R04748, EC 1.1.1.211, 1.1.1.35). Catalysed by 3-hydroxyacyl-CoA dehydrogenase: HADH; enoyl-CoA hydratase / 3-hydroxyacyl-CoA dehydrogenase / 3,2-trans-enoyl-CoA isomerase: EHHADH; enoyl-CoA hydratase / long-chain 3-hydroxyacyl-CoA dehydrogenase: HADHA.
24) 3-Oxohexanoyl-CoA <=> Butanoyl-CoA + Acetyl-CoA. Acetyl-CoA + Butanoyl-CoA <=> CoA + 3-Oxohexanoyl-CoA (R01177, EC 2.3.1.16, 2.3.1.9). Catalysed by acetyl-CoA C-acetyltransferase: ACAT1 (136357596), ACAT2 (136359116); acetyl-CoA acyltransferase 2: ACAA2; acetyl-CoA acyltransferase: HADHB; acetyl-CoA acyltransferase 1: ACAA1.
25) Butanoyl-CoA <=> Crotonoyl-CoA. Butanoyl-CoA + FAD <=> FADH2 + Crotonoyl-CoA (R01175, EC 1.3.3.6, 1.3.8.1, 1.3.8.7). Catalysed by acyl-CoA oxidase: ACOX1; butyryl-CoA dehydrogenase: ACADS; acyl-CoA dehydrogenase: ACADM, 136373126; short-chain 2-methylacyl-CoA dehydrogenase: ACADSB.
26) Crotonoyl-CoA <=> (S)-3-Hydroxybutanoyl-CoA. (S)-3-Hydroxybutanoyl-CoA <=> Crotonoyl-CoA + H2O (R03026, EC 4.2.1.17). Catalysed by enoyl-CoA hydratase: ECHS1; enoyl-CoA hydratase / 3-hydroxyacyl-CoA dehydrogenase / 3,2-trans-enoyl-CoA isomerase: EHHADH; enoyl-CoA hydratase / long-chain 3-hydroxyacyl-CoA dehydrogenase: HADHA.
27) (S)-3-Hydroxybutanoyl-CoA <=> Acetoacetyl-CoA. (S)-3-Hydroxybutanoyl-CoA + NAD+ <=> Acetoacetyl-CoA + NADH + H+ (R01975, EC 1.1.1.35). Catalysed by 3-hydroxyacyl-CoA dehydrogenase: HADH; enoyl-CoA hydratase / 3-hydroxyacyl-CoA dehydrogenase / 3,2-trans-enoyl-CoA isomerase: EHHADH.
28) Acetoacetyl-CoA <=> Acetyl-CoA. 2 Acetyl-CoA <=> CoA + Acetoacetyl-CoA (R00238, EC 2.3.1.16, 2.3.1.9). Catalysed by acetyl-CoA C-acetyltransferase: ACAT1, ACAT2; acetyl-CoA acyltransferase 2: ACAA2; acetyl-CoA acyltransferase: HADHB; acetyl-CoA acyltransferase 1: ACAA1.

Reaction sequence 3
1) Acyl-CoA + Acetyl-CoA => 3-Oxoacyl-CoA. Acyl-CoA + Acetyl-CoA <=> CoA + 3-Oxoacyl-CoA (R00391, EC 2.3.1.16). Catalysed by acetyl-CoA acyltransferase 2: ACAA2; acetyl-CoA acyltransferase: HADHB.
2) 3-Oxoacyl-CoA => (3S)-3-Hydroxyacyl-CoA. (3S)-3-Hydroxyacyl-CoA + NAD+ <=> 3-Oxoacyl-CoA + NADH + H+ (R01778, EC 1.1.1.211, 1.1.1.35). Catalysed by 3-hydroxyacyl-CoA dehydrogenase: HADH; enoyl-CoA hydratase / long-chain 3-hydroxyacyl-CoA dehydrogenase: HADHA.
3) (3S)-3-Hydroxyacyl-CoA => trans-2,3-Dehydroacyl-CoA. (3S)-3-Hydroxyacyl-CoA <=> trans-2,3-Dehydroacyl-CoA + H2O (R02685, EC 4.2.1.17). Catalysed by enoyl-CoA hydratase: ECHS1; enoyl-CoA hydratase / long-chain 3-hydroxyacyl-CoA dehydrogenase: HADHA.
4) trans-2,3-Dehydroacyl-CoA => Acyl-CoA. Acyl-CoA + NADP+ <=> trans-2,3-Dehydroacyl-CoA + NADPH + H+ (R07162, EC 1.3.1.38). Catalysed by mitochondrial enoyl-[acyl-carrier protein] reductase / trans-2-enoyl-CoA reductase: MECR.
5) From the substrate of step 1: Butanoyl-CoA + Acetyl-CoA <=> 3-Oxohexanoyl-CoA. Reaction R01177 (ACAT1, ACAT2, ACAA2, HADHB, ACAA1), as in step 24 of reaction sequence 2.
6) 3-Oxohexanoyl-CoA <=> (S)-Hydroxyhexanoyl-CoA. Reaction R04748 (HADH, EHHADH, HADHA), as in step 23 of reaction sequence 2.
7) (S)-Hydroxyhexanoyl-CoA <=> trans-Hex-2-enoyl-CoA. Reaction R04749 (ECHS1, EHHADH, HADHA), as in step 22 of reaction sequence 2.
8) trans-Hex-2-enoyl-CoA => Hexanoyl-CoA. trans-Hex-2-enoyl-CoA + NADPH + H+ <=> Hexanoyl-CoA + NADP+ (R06985, EC 1.3.1.38). Catalysed by mitochondrial enoyl-[acyl-carrier protein] reductase / trans-2-enoyl-CoA reductase: MECR.
9) Hexanoyl-CoA + Acetyl-CoA <=> 3-Oxooctanoyl-CoA. Reaction R04747 (ACAA2, HADHB, ACAA1), as in step 20 of reaction sequence 2.
10) 3-Oxooctanoyl-CoA <=> (S)-3-Hydroxyoctanoyl-CoA. Reaction R04745 (HADH, EHHADH, HADHA), as in step 19 of reaction sequence 2.
11) (S)-3-Hydroxyoctanoyl-CoA <=> trans-Oct-2-enoyl-CoA. Reaction R04746 (ECHS1, EHHADH, HADHA), as in step 18 of reaction sequence 2.
12) trans-Oct-2-enoyl-CoA => Octanoyl-CoA. Octanoyl-CoA + NADP+ <=> trans-Oct-2-enoyl-CoA + NADPH + H+ (R03776, EC 1.3.1.38). Catalysed by mitochondrial enoyl-[acyl-carrier protein] reductase / trans-2-enoyl-CoA reductase: MECR.
13) Octanoyl-CoA + Acetyl-CoA <=> 3-Oxodecanoyl-CoA. Reaction R03778 (ACAA2, HADHB, ACAA1), as in step 16 of reaction sequence 2.
14) 3-Oxodecanoyl-CoA <=> (S)-Hydroxydecanoyl-CoA. Reaction R04743 (HADH, EHHADH, HADHA), as in step 15 of reaction sequence 2.
15) (S)-Hydroxydecanoyl-CoA <=> trans-Dec-2-enoyl-CoA. Reaction R04744 (ECHS1, EHHADH, HADHA), as in step 14 of reaction sequence 2.
16) trans-Dec-2-enoyl-CoA => Decanoyl-CoA. Decanoyl-CoA + NADP+ <=> trans-Dec-2-enoyl-CoA + NADPH + H+ (R04753, EC 1.3.1.38). Catalysed by mitochondrial enoyl-[acyl-carrier protein] reductase / trans-2-enoyl-CoA reductase: MECR.
17) Decanoyl-CoA + Acetyl-CoA <=> 3-Oxododecanoyl-CoA. Reaction R04742 (ACAA2, HADHB, ACAA1), as in step 12 of reaction sequence 2.
18) 3-Oxododecanoyl-CoA <=> (S)-3-Hydroxydodecanoyl-CoA. Reaction R04741 (HADH, EHHADH, HADHA), as in step 11 of reaction sequence 2.
19) (S)-3-Hydroxydodecanoyl-CoA <=> 2-trans-Dodecenoyl-CoA. Reaction R04170 (ECHS1, EHHADH, HADHA), as in step 10 of reaction sequence 2.
20) 2-trans-Dodecenoyl-CoA => Lauroyl-CoA. Lauroyl-CoA + NADP+ <=> 2-trans-Dodecenoyl-CoA + NADPH + H+ (R03856, EC 1.3.1.38). Catalysed by mitochondrial enoyl-[acyl-carrier protein] reductase / trans-2-enoyl-CoA reductase: MECR.
21) Lauroyl-CoA + Acetyl-CoA <=> 3-Oxotetradecanoyl-CoA. Reaction R03858 (ACAA2, HADHB, ACAA1), as in step 8 of reaction sequence 2.
22) 3-Oxotetradecanoyl-CoA <=> (S)-3-Hydroxytetradecanoyl-CoA. Reaction R04739 (HADH, EHHADH, HADHA), as in step 7 of reaction sequence 2.
23) (S)-3-Hydroxytetradecanoyl-CoA <=> trans-Tetradec-2-enoyl-CoA. Reaction R04740 (ECHS1, EHHADH, HADHA), as in step 6 of reaction sequence 2.
24) trans-Tetradec-2-enoyl-CoA => Tetradecanoyl-CoA. Tetradecanoyl-CoA + NADP+ <=> trans-Tetradec-2-enoyl-CoA + NADPH + H+ (R03989, EC 1.3.1.38). Catalysed by mitochondrial enoyl-[acyl-carrier protein] reductase / trans-2-enoyl-CoA reductase: MECR.
25) Tetradecanoyl-CoA + Acetyl-CoA <=> 3-Oxopalmitoyl-CoA. Reaction R03991 (ACAA2, HADHB, ACAA1), as in step 4 of reaction sequence 2.
26) 3-Oxopalmitoyl-CoA <=> (S)-3-Hydroxyhexadecanoyl-CoA. Reaction R04737 (HADH, EHHADH, HADHA), as in step 3 of reaction sequence 2.
27) (S)-3-Hydroxyhexadecanoyl-CoA <=> trans-Hexadec-2-enoyl-CoA. Reaction R04738 (ECHS1, EHHADH, HADHA), as in step 2 of reaction sequence 2.
28) trans-Hexadec-2-enoyl-CoA => Palmitoyl-CoA. Palmitoyl-CoA + NADP+ <=> trans-Hexadec-2-enoyl-CoA + NADPH + H+ (R01278, EC 1.3.1.38). Catalysed by mitochondrial enoyl-[acyl-carrier protein] reductase / trans-2-enoyl-CoA reductase: MECR.

Reaction sequence 4
1) (6Z,9Z,12Z,15Z,18Z,21Z)-Tetracosahexaenoyl-CoA => (2E,6Z,9Z,12Z,15Z,18Z,21Z)-Tetracosaheptaenoyl-CoA. (6Z,9Z,12Z,15Z,18Z,21Z)-Tetracosahexaenoyl-CoA + Oxygen <=> (2E,6Z,9Z,12Z,15Z,18Z,21Z)-Tetracosaheptaenoyl-CoA + Hydrogen peroxide (R07934, EC 1.3.3.6). Catalysed by acyl-CoA oxidase: ACOX1.
2) (2E,6Z,9Z,12Z,15Z,18Z,21Z)-Tetracosaheptaenoyl-CoA => (3R,6Z,9Z,12Z,15Z,18Z,21Z)-3-Hydroxytetracosahexaenoyl-CoA. (3R,6Z,9Z,12Z,15Z,18Z,21Z)-3-Hydroxytetracosahexaenoyl-CoA <=> (2E,6Z,9Z,12Z,15Z,18Z,21Z)-Tetracosaheptaenoyl-CoA + H2O (R07935, EC 4.2.1.119). Catalysed by (3R)-3-hydroxyacyl-CoA dehydrogenase / 3a,7a,12a-trihydroxy-5b-cholest-24-enoyl-CoA hydratase / enoyl-CoA hydratase 2: HSD17B4 (136374169).
3) (3R,6Z,9Z,12Z,15Z,18Z,21Z)-3-Hydroxytetracosahexaenoyl-CoA => (6Z,9Z,12Z,15Z,18Z,21Z)-3-Oxotetracosahexaenoyl-CoA. (3R,6Z,9Z,12Z,15Z,18Z,21Z)-3-Hydroxytetracosahexaenoyl-CoA + NAD+ <=> (6Z,9Z,12Z,15Z,18Z,21Z)-3-Oxotetracosahexaenoyl-CoA + NADH + H+ (R07936, EC 1.1.1.-). Catalysed by (3R)-3-hydroxyacyl-CoA dehydrogenase / 3a,7a,12a-trihydroxy-5b-cholest-24-enoyl-CoA hydratase / enoyl-CoA hydratase 2: HSD17B4.
4) (6Z,9Z,12Z,15Z,18Z,21Z)-3-Oxotetracosahexaenoyl-CoA => (4Z,7Z,10Z,13Z,16Z,19Z)-Docosahexaenoyl-CoA. (4Z,7Z,10Z,13Z,16Z,19Z)-Docosahexaenoyl-CoA + Acetyl-CoA <=> CoA + (6Z,9Z,12Z,15Z,18Z,21Z)-3-Oxotetracosahexaenoyl-CoA (R07937, EC 2.3.1.16, 2.3.1.176). Catalysed by acetyl-CoA acyltransferase 1: ACAA1; sterol carrier protein 2: SCP2 (136365137).
5) New starting compound: (6Z,9Z,12Z,15Z,18Z)-Tetracosapentaenoyl-CoA => (2E,6Z,9Z,12Z,15Z,18Z)-Tetracosahexaenoyl-CoA. (6Z,9Z,12Z,15Z,18Z)-Tetracosapentaenoyl-CoA + Oxygen <=> (2E,6Z,9Z,12Z,15Z,18Z)-Tetracosahexaenoyl-CoA + Hydrogen peroxide (R07950, EC 1.3.3.6). Catalysed by acyl-CoA oxidase: ACOX1.
6) (2E,6Z,9Z,12Z,15Z,18Z)-Tetracosahexaenoyl-CoA => (3R,6Z,9Z,12Z,15Z,18Z)-3-Hydroxytetracosapentaenoyl-CoA. (3R,6Z,9Z,12Z,15Z,18Z)-3-Hydroxytetracosapentaenoyl-CoA <=> (2E,6Z,9Z,12Z,15Z,18Z)-Tetracosahexaenoyl-CoA + H2O (R07951, EC 4.2.1.119). Catalysed by (3R)-3-hydroxyacyl-CoA dehydrogenase / 3a,7a,12a-trihydroxy-5b-cholest-24-enoyl-CoA hydratase / enoyl-CoA hydratase 2: HSD17B4.
7) (3R,6Z,9Z,12Z,15Z,18Z)-3-Hydroxytetracosapentaenoyl-CoA => (6Z,9Z,12Z,15Z,18Z)-3-Oxotetracosapentaenoyl-CoA. (3R,6Z,9Z,12Z,15Z,18Z)-3-Hydroxytetracosapentaenoyl-CoA + NAD+ <=> (6Z,9Z,12Z,15Z,18Z)-3-Oxotetracosapentaenoyl-CoA + NADH + H+ (R07952, EC 1.1.1.-). Catalysed by (3R)-3-hydroxyacyl-CoA dehydrogenase / 3a,7a,12a-trihydroxy-5b-cholest-24-enoyl-CoA hydratase / enoyl-CoA hydratase 2: HSD17B4.
8) (6Z,9Z,12Z,15Z,18Z)-3-Oxotetracosapentaenoyl-CoA => (4Z,7Z,10Z,13Z,16Z)-Docosapentaenoyl-CoA. (4Z,7Z,10Z,13Z,16Z)-Docosapentaenoyl-CoA + Acetyl-CoA <=> CoA + (6Z,9Z,12Z,15Z,18Z)-3-Oxotetracosapentaenoyl-CoA (R07953, EC 2.3.1.16, 2.3.1.176). Catalysed by acetyl-CoA acyltransferase 1: ACAA1; sterol carrier protein 2: SCP2.

Reaction sequence 5
1) Acetyl-CoA => Malonyl-CoA. ATP + Acetyl-CoA + HCO3- <=> ADP + Orthophosphate + Malonyl-CoA (R00742, EC 6.4.1.2). Catalysed by acetyl-CoA carboxylase / biotin carboxylase 1: ACACA (136370237).
2) Malonyl-CoA => Malonyl-[acyl-carrier protein]. Malonyl-CoA + Acyl-carrier protein <=> CoA + Malonyl-[acyl-carrier protein] (R01626, EC 2.3.1.39, 2.3.1.85). Catalysed by [acyl-carrier-protein] S-malonyltransferase: MCAT (136361600); fatty acid synthase, animal type: FASN.
3) From the substrate of step 1: Acetyl-CoA => Acetyl-[acyl-carrier protein]. Acetyl-CoA + Acyl-carrier protein <=> CoA + Acetyl-[acyl-carrier protein] (R01624, EC 2.3.1.85). Catalysed by fatty acid synthase, animal type: FASN.
4) Acetyl-[acyl-carrier protein] + Malonyl-[acyl-carrier protein] => Acetoacetyl-[acp]. Reaction R04355 (FASN, OXSM), as in step 1 of reaction sequence 1.

Further reactions
Hexadecanoic acid => Palmitoyl-CoA. ATP + Hexadecanoic acid + CoA <=> AMP + Palmitoyl-CoA + Diphosphate (R01280, EC 6.2.1.3). Catalysed by long-chain-fatty-acid---CoA ligase: ACSL1 (136360004), ACSL5 (136364027), ACSL3 (136365633), ACSL6 (136367418), ACSL4 (136370594); long-chain-fatty-acid---CoA ligase: ACSBG1 (136367249), ACSBG2 (136371927).
Hexadecanoyl-[acp] => Hexadecanoic acid. Hexadecanoyl-[acp] + H2O <=> Acyl-carrier protein + Hexadecanoic acid (R01706, EC 2.3.1.85). Catalysed by fatty acid synthase, animal type: FASN.
Hexadecanoyl-[acp] => 3-Oxostearoyl-[acp]. Hexadecanoyl-[acp] + Malonyl-[acyl-carrier protein] <=> 3-Oxostearoyl-[acp] + Acyl-carrier protein + CO2 (R07762, EC 2.3.1.179, 2.3.1.199). Catalysed by 3-oxoacyl-[acyl-carrier-protein] synthase II: OXSM; elongation of very long chain fatty acids protein 6: ELOVL6 (136360510), 136364539.
Palmitoyl-CoA => Hexadecanoic acid. Palmitoyl-CoA + H2O <=> CoA + Hexadecanoic acid (R01274, EC 3.1.2.22). Catalysed by palmitoyl-protein thioesterase: PPT1 (136371286).
Palmitoyl-CoA => 3-Oxostearoyl-CoA. Malonyl-CoA + Palmitoyl-CoA <=> 3-Oxostearoyl-CoA + CoA + CO2 (R07758, EC 2.3.1.199). Catalysed by elongation of very long chain fatty acids protein 6: ELOVL6, 136364539.
3-Oxostearoyl-CoA => 3-Hydroxyoctadecanoyl-CoA. 3-Oxostearoyl-CoA + NADPH + H+ <=> 3-Hydroxyoctadecanoyl-CoA + NADP+ (R07759, EC 1.1.1.330). Catalysed by 17beta-estradiol 17-dehydrogenase / very-long-chain 3-oxoacyl-CoA reductase: HSD17B12 (136362487).
3-Hydroxyoctadecanoyl-CoA => (2E)-Octadecenoyl-CoA. 3-Hydroxyoctadecanoyl-CoA <=> (2E)-Octadecenoyl-CoA + H2O (R07760, EC 4.2.1.134). Catalysed by very-long-chain (3R)-3-hydroxyacyl-CoA dehydratase: HACD1 (136359737), HACD2 (136363664), HACD3 (136366914), HACD4 (136374343).
(2E)-Octadecenoyl-CoA => Stearoyl-CoA. (2E)-Octadecenoyl-CoA + NADPH + H+ <=> Stearoyl-CoA + NADP+ (R07761, EC 1.3.1.93). Catalysed by very-long-chain enoyl-CoA reductase: 136364990, TECR (136374997).
Links Stearoyl-CoA and Oleoyl-CoA. Stearoyl-CoA + 2 Ferrocytochrome b5 + Oxygen + 2 H+ <=> Oleoyl-CoA + 2 Ferricytochrome b5 + 2 H2O (R02222, EC 1.14.19.1). Catalysed by stearoyl-CoA desaturase (Delta-9 desaturase): SCD5 (136360669), SCD (136364219).
Linoleoyl-CoA => gamma-Linolenoyl-CoA. Linoleoyl-CoA + 2 Ferrocytochrome b5 + Oxygen + 2 H+ <=> gamma-Linolenoyl-CoA + 2 Ferricytochrome b5 + 2 H2O (R03814, EC 1.14.19.3). Catalysed by acyl-CoA 6-desaturase (Delta-6 desaturase): 136362058.
(9Z,12Z,15Z)-Octadecatrienoyl-CoA => (6Z,9Z,12Z,15Z)-Octadecatetraenoyl-CoA. (9Z,12Z,15Z)-Octadecatrienoyl-CoA + 2 Ferrocytochrome b5 + Oxygen + 2 H+ <=> (6Z,9Z,12Z,15Z)-Octadecatetraenoyl-CoA + 2 Ferricytochrome b5 + 2 H2O (R07933, EC 1.14.19.3). Catalysed by acyl-CoA 6-desaturase (Delta-6 desaturase): 136362058.
Oleoyl-CoA => (6Z,9Z)-Octadecadienoyl-CoA. Oleoyl-CoA + 2 Ferrocytochrome b5 + Oxygen + 2 H+ <=> (6Z,9Z)-Octadecadienoyl-CoA + 2 Ferricytochrome b5 + 2 H2O (R12167, EC 1.14.19.3). Catalysed by acyl-CoA 6-desaturase (Delta-6 desaturase): 136362058.
L-Palmitoylcarnitine => Palmitoyl-CoA. Palmitoyl-CoA + L-Carnitine <=> CoA + L-Palmitoylcarnitine (R01923, EC 2.3.1.21). Catalysed by carnitine O-palmitoyltransferase 1, liver isoform: CPT1A (136362465); carnitine O-palmitoyltransferase 2: CPT2 (136365132); carnitine O-palmitoyltransferase 1, muscle isoform: CPT1B (136361189).
(9Z,12Z,15Z,18Z,21Z)-Tetracosapentaenoyl-CoA => (6Z,9Z,12Z,15Z,18Z,21Z)-Tetracosahexaenoyl-CoA. (9Z,12Z,15Z,18Z,21Z)-Tetracosapentaenoyl-CoA + 2 Ferrocytochrome b5 + Oxygen + 2 H+ <=> (6Z,9Z,12Z,15Z,18Z,21Z)-Tetracosahexaenoyl-CoA + 2 Ferricytochrome b5 + 2 H2O (R11110, EC 1.14.19.3). Catalysed by acyl-CoA 6-desaturase (Delta-6 desaturase): 136362058.
(9Z,12Z,15Z,18Z)-Tetracosatetraenoyl-CoA => (6Z,9Z,12Z,15Z,18Z)-Tetracosapentaenoyl-CoA. (9Z,12Z,15Z,18Z)-Tetracosatetraenoyl-CoA + 2 Ferrocytochrome b5 + Oxygen + 2 H+ <=> (6Z,9Z,12Z,15Z,18Z)-Tetracosapentaenoyl-CoA + 2 Ferricytochrome b5 + 2 H2O (R11111, EC 1.14.19.3). Catalysed by acyl-CoA 6-desaturase (Delta-6 desaturase): 136362058.
Icosenoyl-CoA => (8Z,11Z)-Icosadienoyl-CoA. Icosenoyl-CoA + 2 Ferrocytochrome b5 + Oxygen + 2 H+ <=> (8Z,11Z)-Icosadienoyl-CoA + 2 Ferricytochrome b5 + 2 H2O (R12168, EC 1.14.19.3). Catalysed by acyl-CoA 6-desaturase (Delta-6 desaturase): 136362058.
(11Z,14Z,17Z)-Icosatrienoyl-CoA => (8Z,11Z,14Z,17Z)-Icosatetraenoyl-CoA. (11Z,14Z,17Z)-Icosatrienoyl-CoA + 2 Ferrocytochrome b5 + Oxygen + 2 H+ <=> (8Z,11Z,14Z,17Z)-Icosatetraenoyl-CoA + 2 Ferricytochrome b5 + 2 H2O (R12170, EC 1.14.19.3). Catalysed by acyl-CoA 6-desaturase (Delta-6 desaturase): 136362058.
(11Z,14Z)-Icosadienoyl-CoA => 8,11,14-Eicosatrienoyl-CoA. (11Z,14Z)-Icosadienoyl-CoA + 2 Ferrocytochrome b5 + Oxygen + 2 H+ <=> 8,11,14-Eicosatrienoyl-CoA + 2 Ferricytochrome b5 + 2 H2O (R12171, EC 1.14.19.3). Catalysed by acyl-CoA 6-desaturase (Delta-6 desaturase): 136362058.
Malonate => Malonyl-CoA. ATP + Malonate + CoA <=> AMP + Diphosphate + Malonyl-CoA (R12300, EC 6.2.1.76, 6.2.1.-). Catalysed by malonyl-CoA/methylmalonyl-CoA synthetase: ACSF3 (136366411).

Other genes on the map
ELOVL2 (136364743): elongation of very long chain fatty acids protein 2 [K10205; EC 2.3.1.199]
ELOVL5 (136358857): elongation of very long chain fatty acids protein 5 [K10244; EC 2.3.1.199]
ELOVL1 (136364898): elongation of very long chain fatty acids protein 1 [K10247; EC 2.3.1.199]
ELOVL4 (136358906): elongation of very long chain fatty acids protein 4 [K10249; EC 2.3.1.199]
136361570: elongation of very long chain fatty acids protein 4 [K10249; EC 2.3.1.199]
ELOVL7 (136373621): elongation of very long chain fatty acids protein 7 [K10250; EC 2.3.1.199]

This pathway is Fatty acid metabolism - Sylvia atricapilla (blackcap).
KEGG pathway sati01212
Class: Pathway map

Modules complete in this genome
beta-Oxidation, acyl-CoA synthesis (M00086)
Fatty acid elongation in endoplasmic reticulum (M00415)
Fatty acid biosynthesis, initiation (M00082)
Fatty acid biosynthesis, elongation (M00083)
Fatty acid elongation in mitochondria (M00085)
beta-Oxidation (M00087)
beta-Oxidation, peroxisome, VLCFA (M00861)
